Glutathione metabolism in Chamaesiphon minutus PCC 6605
Subsystem of Path2Models BMID000000142669, a genome-scale metabolic model of Chamaesiphon minutus PCC 6605. It holds 13 reactions and 21 genes.
The model assigns no subsystems; reactions are grouped by the KEGG pathway of their KEGG reaction, so a group may be only a fragment of its pathway. Arrows are two-way because the pipeline did not curate directions.

1. 6-phospho-D-gluconate:NADP+ 2-oxidoreductase (decarboxylating), EC 1.1.1.-, 1.1.1.44
   CO(2) + D-ribulose 5-phosphate(2-) + NADPH <=> 6-phosphonatooxy-D-gluconate + NADP(+)  (intracellular)
   Genes: Cha6605_4893

2. D-glucose-6-phosphate:NADP+ 1-oxidoreductase, EC 1.1.1.49
   H(+) + 6-O-phosphono-D-glucono-1,5-lactone + NADPH <=> NADP(+) + beta-D-glucose 6-phosphate(2-)  (intracellular)
   Genes: Cha6605_4032

3. Isocitrate:NADP+ oxidoreductase (decarboxylating), EC 1.1.1.42
   CO(2) + 2-oxoglutarate + NADPH <=> NADP(+) + isocitrate(3-)  (intracellular)
   Genes: Cha6605_5304

4. glutathione:NADP+ oxidoreductase, EC 1.6.4.2, 1.8.1.7
   H(+) + glutathione disulfide(2-) + NADPH <=> NADP(+) + 2 glutathione  (intracellular)
   Genes: Cha6605_0420

5. glutathione:hydrogen-peroxide oxidoreductase, EC 1.11.1.9
   hydrogen peroxide + 2 glutathione <=> glutathione disulfide(2-) + 2 H2O  (intracellular)
   Genes: Cha6605_0254

6. gamma-L-glutamyl-L-cysteine:glycine ligase (ADP-forming), EC 6.3.2.3
   H(+) + glutathione + ADP + phosphate <=> glycine + ATP + L-gamma-glutamyl-L-cysteinate(1-)  (intracellular)
   Genes: Cha6605_3100

7. R04951, EC 3.4.11.1, 3.4.11.2, 3.4.11.23, 3.4.13.-
   H2O + R-S-Cysteinylglycine <=> S-alkyl-L-cysteine + glycine  (intracellular)
   Genes: Cha6605_0205 or Cha6605_3536

8. L-cysteinylglycine dipeptidase, EC 3.4.11.1, 3.4.11.2, 3.4.11.23, 3.4.13.-, 3.4.13.18, 3.4.13.3
   H2O + L-cysteinylglycine <=> glycine + L-cysteine zwitterion  (intracellular)
   Genes: Cha6605_0205 or Cha6605_3536

9. glutathione gamma-glutamylaminopeptidase, EC 2.3.2.2, 3.4.11.4, 3.4.19.13
   H2O + glutathione <=> L-cysteinylglycine + L-glutamate  (intracellular)
   Genes: Cha6605_5552

10. glutathione:L-amino-acid 5-glutamyltransferase, EC 2.3.2.2
   H(+) + an L-amino acid + glutathione <=> 5-L-glutamyl amino acid + L-cysteinylglycine  (intracellular)
   Genes: Cha6605_5552

11. (5-Glutamyl)-peptide:amino-acid 5-glutamyltransferase, EC 2.3.2.2
   H2O + R-S-Glutathione <=> H(+) + R-S-Cysteinylglycine + L-glutamate  (intracellular)
   Genes: Cha6605_5552

12. 5-oxo-L-proline amidohydrolase (ATP-hydrolysing), EC 3.5.2.9
   2 H2O + ATP + 5-oxo-L-prolinate <=> H(+) + ADP + L-glutamate + phosphate  (intracellular)
   Genes: Cha6605_2697

13. RX:glutathione R-transferase, EC 2.5.1.18
   hexyl group + R-S-Glutathione <=> glutathione + RX  (intracellular)
   Genes: Cha6605_0562 or Cha6605_0842 or Cha6605_1478 or Cha6605_2160 or Cha6605_2176 or Cha6605_3601 or Cha6605_3611 or Cha6605_4773 or Cha6605_4998 or Cha6605_6131 or Cha6605_6206